SRR9275106.asm1 (Gibbons-Lab/2021_microbiome_course_data): Central Metabolism
Organism: an organism or community that the file does not name
3 reactions and 4 genes.
The model file names no subsystems; reactions are grouped by the subsystem or pathway that their identifiers have in BiGG, VMH, KEGG or MetaCyc, so a group may be only a fragment of its pathway.

reaction | equation | compartment | EC | gene rule | PMID
1,3-propanediol dehydrogenase | 3-Hydroxypropanal + H+ + NADH <-> 1,3-Propanediol + NAD+ | cytosol | 1.1.1.202 | k141_69_163 | -
Fumarate reductase / succinate dehydrogenase (irreversible) (periplasmic, membrane potential dissipating) | 2 H+ [periplasm] + Menaquinone 8 [cytosol] + Succinate [cytosol] -> Fumarate [cytosol] + 2 H+ [cytosol] + Menaquinol 8 [cytosol] | several | - | k141_71_38 and k141_71_39 | -
Pyruvate,phosphate dikinase. | ATP + Phosphate + Pyruvate -> AMP + H+ + Phosphoenolpyruvate + Diphosphate | cytosol | 2.7.9.1 | k141_23_6 | -